AGORA2 Blautia hydrogenotrophica DSM 10507: Heme synthesis
Organism: Blautia hydrogenotrophica DSM 10507
4 reactions and 7 genes.

1. Coproporphyrinogen Oxidase (O2 Required) (CPPPGO), EC 1.3.3.3
   Coproporphyrinogen III + 2 H+ + O2 => 2 CO2 + 2 H2O + Protoporphyrinogen IX  (cytosol)
   Genes: 476272.5.peg.911

2. glutamate-1-semialdehyde aminotransferase (G1SAT), EC 5.4.3.8
   L-Glutamate 1-semialdehyde <=> 5-Amino-4-oxopentanoate  (cytosol)
   Genes: 476272.5.peg.1399 or 476272.5.peg.1960 or 476272.5.peg.3310 or 476272.5.peg.741

3. Porphobilinogen Synthase (PPBNGS), EC 4.2.1.24
   2 5-Amino-4-oxopentanoate => 2 H2O + H+ + Porphobilinogen  (cytosol)
   Genes: 476272.5.peg.739

4. Hydroxymethylbilane Synthase (HMBS), EC 2.5.1.61, 4.3.1.8
   H2O + 4 Porphobilinogen => Hydroxymethylbilane + 4 Ammonium  (cytosol)
   Genes: 476272.5.peg.625